tRNA charging in an organism or community that the file does not name
Subsystem of Exported by metabolic package - OptFlux Project (Fxe/biomodels), a genome-scale metabolic model of an organism or community that the file does not name. It holds 19 reactions.
The model file names no subsystems; reactions are grouped by the subsystem or pathway that their identifiers have in BiGG, VMH, KEGG or MetaCyc, so a group may be only a fragment of its pathway.

1. Methionyl-tRNA synthetase (METTRS), EC 6.1.1.10
   ATP_C10H16N5O13P3 + tRNA(Met)_R + L-Methionine_C5H11NO2S -> AMP_C10H14N5O7P + Diphosphate_H4O7P2 + L-Methionyl-tRNA (Met)_C5H10NOSR  (cytosol)

2. Methionyl-tRNA formyltransferase (FMETTRS), EC 2.1.2.9
   10-Formyltetrahydrofolate_C20H23N7O7 + L-Methionyl-tRNA (Met)_C5H10NOSR -> H+ + N-Formylmethionyl-tRNA_C6H9NO2SR + 5,6,7,8-Tetrahydrofolate_C19H23N7O6  (cytosol)

3. Glutaminyl-tRNA synthetase (GLNTRS), EC 6.1.1.18
   ATP_C10H16N5O13P3 + L-Glutamine_C5H10N2O3 + tRNA(Gln)_R -> AMP_C10H14N5O7P + L-Glutaminyl-tRNA(Gln)_C5H9N2O2R + Diphosphate_H4O7P2  (cytosol)

4. Cysteinyl-tRNA synthetase (CYSTRS), EC 6.1.1.15, 6.1.1.16
   ATP_C10H16N5O13P3 + L-Cysteine_C3H7NO2S + tRNA(Cys)_R -> AMP_C10H14N5O7P + L-Cysteinyl-tRNA(Cys)_C3H6NOSR + Diphosphate_H4O7P2  (cytosol)

5. Tryptophanyl-tRNA synthetase (TRPTRS), EC 6.1.1.2
   L-Tryptophan_C11H12N2O2 + ATP_C10H16N5O13P3 + tRNA(Trp)_R -> AMP_C10H14N5O7P + Diphosphate_H4O7P2 + L-Tryptophanyl-tRNA(Trp)_C11H11N2OR  (cytosol)

6. Seryl-tRNA synthetase (SERTRS), EC 6.1.1.11
   ATP_C10H16N5O13P3 + L-Serine_C3H7NO3 + tRNA(Ser)_R -> AMP_C10H14N5O7P + L-Seryl-tRNA(Ser)_C3H6NO2R + Diphosphate_H4O7P2  (cytosol)

7. Prolyl-tRNA synthetase (PROTRS), EC 6.1.1.15
   L-Proline_C5H9NO2 + ATP_C10H16N5O13P3 + tRNA(Pro)_R -> AMP_C10H14N5O7P + L-Prolyl-tRNA(Pro)_C5H8NOR + Diphosphate_H4O7P2  (cytosol)

8. Seryl-tRNA synthetase (selenocystein) (SERTRS2), EC 6.1.1.11
   ATP_C10H16N5O13P3 + L-Serine_C3H7NO3 + tRNA(SeCys)_R -> L-Seryl-tRNA(Sec)_C3H6NO2R + AMP_C10H14N5O7P + Diphosphate_H4O7P2  (cytosol)

9. Asparaginyl-tRNA synthetase (ASNTRS), EC 6.1.1.22
   L-Asparagine_C4H8N2O3 + ATP_C10H16N5O13P3 + tRNA(Asn)_C10H17O10PR2 -> AMP_C10H14N5O7P + L-Asparaginyl-tRNA(Asn)_C14H23N2O12PR2 + Diphosphate_H4O7P2  (cytosol)

10. Valyl-tRNA synthetase (VALTRS), EC 6.1.1.9
   tRNA(Val)_R + L-Valine_C5H11NO2 + ATP_C10H16N5O13P3 -> AMP_C10H14N5O7P + L-Valyl-tRNA(Val)_C5H10NOR + Diphosphate_H4O7P2  (cytosol)

11. Phenylalanyl-tRNA synthetase (PHETRS), EC 6.1.1.20
   ATP_C10H16N5O13P3 + L-Phenylalanine_C9H11NO2 + tRNA(Phe)_R -> AMP_C10H14N5O7P + L-Phenylalanyl-tRNA(Phe)_C9H10NOR + Diphosphate_H4O7P2  (cytosol)

12. Lysyl-tRNA synthetase (LYSTRS), EC 6.1.1.6
   tRNA(Lys)_R + ATP_C10H16N5O13P3 + L-Lysine_C6H14N2O2 -> AMP_C10H14N5O7P + L-Lysine-tRNA (Lys)_C6H14N2OR + Diphosphate_H4O7P2  (cytosol)

13. Threonyl-tRNA synthetase (THRTRS), EC 6.1.1.3
   tRNA(Thr)_R + ATP_C10H16N5O13P3 + L-Threonine_C4H9NO3 -> AMP_C10H14N5O7P + L-Threonyl-tRNA(Thr)_C4H8NO2R + Diphosphate_H4O7P2  (cytosol)

14. Alanyl-tRNA synthetase (ALATRS), EC 6.1.1.7
   L-Alanine_C3H7NO2 + ATP_C10H16N5O13P3 + tRNA(Ala)_R -> AMP_C10H14N5O7P + L-Alanyl-tRNA(Ala)_C3H6NOR + Diphosphate_H4O7P2  (cytosol)

15. Arginyl-tRNA synthetase (ARGTRS), EC 6.1.1.19
   L-Arginine_C6H14N4O2 + tRNA(Arg)_R + ATP_C10H16N5O13P3 -> AMP_C10H14N5O7P + L-Arginyl-tRNA(Arg)_C6H14N4OR + Diphosphate_H4O7P2  (cytosol)

16. Isoleucyl-tRNA synthetase (ILETRS), EC 6.1.1.5
   tRNA(Ile)_R + ATP_C10H16N5O13P3 + L-Isoleucine_C6H13NO2 -> AMP_C10H14N5O7P + L-Isoleucyl-tRNA(Ile)_C6H12NOR + Diphosphate_H4O7P2  (cytosol)

17. Tyrosyl-tRNA synthetase (TYRTRS), EC 6.1.1.1
   L-Tyrosine_C9H11NO3 + ATP_C10H16N5O13P3 + tRNA(Tyr)_R -> AMP_C10H14N5O7P + Diphosphate_H4O7P2 + L-Tyrosyl-tRNA(Tyr)_C9H10NO2R  (cytosol)

18. Leucyl-tRNA synthetase (LEUTRS), EC 6.1.1.4
   tRNA(Leu)_R + ATP_C10H16N5O13P3 + L-Leucine_C6H13NO2 -> AMP_C10H14N5O7P + L-Leucyl-tRNA(Leu)_C6H12NOR + Diphosphate_H4O7P2  (cytosol)

19. Histidyl-tRNA synthetase (HISTRS), EC 6.1.1.21
   tRNA(His)_R + ATP_C10H16N5O13P3 + L-Histidine_C6H9N3O2 -> AMP_C10H14N5O7P + Diphosphate_H4O7P2 + L-Histidyl-tRNA(His)_C6H8N3OR  (cytosol)